One subsystem of Genome-scale model of Yarrowia lipolytica W29 (yhong075-sketch/iyali26_gem), a genome-scale metabolic model of Yarrowia lipolytica: 14 reactions and 18 genes.

1. catalase, EC 1.11.1.6
   2 hydrogen peroxide => 2 H2O + oxygen  (cytoplasm)
   Genes: COBRAProtein227 [YALI1E40671g] or YALI1_E41251g [YALI1E41251g] or YALI1_F38629g [YALI1F38629g]
   Rhea 20309, 20310; KEGG R00009; MetaNetX MNXR96455

2. catalase, EC 1.11.1.6
   2 hydrogen peroxide => oxygen + 2 H2O  (peroxisome)
   Genes: COBRAProtein227 [YALI1E40671g] or YALI1_E41251g [YALI1E41251g] or YALI1_F38629g [YALI1F38629g]
   Rhea 20309, 20310; KEGG R00009; MetaNetX MNXR96455

3. cis-aconitate(3-) to isocitrate, EC 4.2.1.3, 4.2.1.-
   H2O + cis-aconitate <=> isocitrate  (mitochondria)
   Genes: YALI1_D11984g [YALI1D11984g] or YALI1_E17935g [YALI1E17935g]
   MetaNetX MNXR173260

4. glycine cleavage system, EC 1.8.1.4, 2.1.2.10
   NAD + THF + L-glycine => NADH + CO2 + 5,10-methylenetetrahydrofolate + ammonium  (mitochondria)
   Genes: COBRAProtein387 [YALI1E00574g] and YALI1_F04082g [YALI1F04082g] and YALI1_D26360g [YALI1D26360g] and COBRAProtein385 [YALI1A09694g]
   MetaNetX MNXR157852

5. isocitrate lyase, EC 4.1.3.1, 4.1.3.30
   isocitrate => glyoxylate + succinate  (cytoplasm)
   Genes: COBRAProtein452 [YALI1C24124g] or COBRAProtein453 [YALI1F39620g]
   KEGG R00479; MetaNetX MNXR191123

6. malate synthase, EC 2.3.3.9
   H2O + acetyl-CoA + glyoxylate => CoA + (S)-malate  (cytoplasm)
   Genes: YALI1_D24249g [YALI1D24249g] or YALI1_E18927g [YALI1E18927g]
   Rhea 18181, 18182; KEGG R00472; MetaNetX MNXR188337

7. malate dehydrogenase, cytoplasmic, EC 1.1.1.37
   NAD + (S)-malate <=> NADH + oxaloacetate  (cytoplasm)
   Genes: COBRAProtein481 [YALI1E17214g]

8. malate dehydrogenase, EC 1.1.1.37
   NAD + (S)-malate <=> NADH + oxaloacetate  (mitochondria)
   Genes: YALI1_D20676g [YALI1D20676g] or COBRAProtein481 [YALI1E17214g]
   Rhea 21432, 21433; KEGG R00342; MetaNetX MNXR101439

9. citrate synthase, EC 2.3.3.1, 2.3.3.16, 2.3.3.5
   H2O + acetyl-CoA + oxaloacetate => CoA + citrate  (mitochondria)
   Genes: COBRAProtein34 [YALI1E01019g] or COBRAProtein35 [YALI1E03300g]
   MetaNetX MNXR179313

10. Glycolate:oxygen 2-oxidoreductase, EC 1.1.3.15
   oxygen + Glycolate + H+_p+1 => glyoxylate + hydrogen peroxide  (cytoplasm)
   Genes: COBRAProtein1028 [YALI1D15848g]
   Rhea 25311, 25312; KEGG R00475; MetaNetX MNXR100338

11. Glycolate:oxygen 2-oxidoreductase, EC 1.1.3.15
   oxygen + Glycolate => glyoxylate + Hydrogen peroxide  (peroxisome)
   Genes: COBRAProtein1028 [YALI1D15848g]
   MetaNetX MNXR180399

12. malate synthase, EC 2.3.3.9
   acetyl-CoA + H2O + glyoxylate => CoA + (S)-malate  (peroxisome)
   Genes: YALI1_D24249g [YALI1D24249g] or YALI1_E18927g [YALI1E18927g]
   Rhea 18181, 18182; KEGG R00472; MetaNetX MNXR188337

13. malate dehydrogenase, peroxisomal, EC 1.1.1.37
   NAD + (S)-malate <=> NADH + oxaloacetate  (peroxisome)
   Genes: YALI1_D20676g [YALI1D20676g] or COBRAProtein481 [YALI1E17214g]
   Rhea 21432, 21433; KEGG R00342; MetaNetX MNXR101439

14. citrate synthase, peroxisomal, EC 2.3.3.1, 2.3.3.16, 2.3.3.5
   acetyl-CoA + oxaloacetate + H2O => CoA + citrate  (peroxisome)
   Genes: COBRAProtein34 [YALI1E01019g] or COBRAProtein35 [YALI1E03300g]
   Rhea 16845, 16846; KEGG R00351; MetaNetX MNXR190844

Subsystem: Glyoxylate and dicarboxylate metabolism